Inorganic Ion Transport and Metabolism in an organism or community that the file does not name
Subsystem of 428 (emmaatlls/git_repository_emma), a genome-scale metabolic model of an organism or community that the file does not name. It holds 68 reactions and 73 genes.
The model file names no subsystems; reactions are grouped by the subsystem or pathway that their identifiers have in BiGG, VMH, KEGG or MetaCyc, so a group may be only a fragment of its pathway.

- Arsenate + 2 Reduced glutathione + 2 H+ → Arsenite + Oxidized glutathione + H2O in the cytosol. Arsenate reductase (EC 1.20.4.1), encoded by IHNGAE_01031. MetaNetX MNXR96113.
- ATP [cytosol] + Copper [cytosol] + H2O [cytosol] → ADP [cytosol] + Copper [periplasm] + H+ [cytosol] + Phosphate [cytosol]. Copper (Cu+2) ABC transporter (periplasm) (EC 3.6.3.4), encoded by IHNGAE_04667. Rhea 10376, 10377; MetaNetX MNXR96950.
- 2-3-dihydroxybenzoylserine trimer-Fe-III [extracellular space] + H+ [periplasm] → 2-3-dihydroxybenzoylserine trimer-Fe-III [periplasm] + H+ [cytosol]. 23dhbsz3  Fe III import, encoded by (IHNGAE_02043 and IHNGAE_02526) or (IHNGAE_00416 and IHNGAE_02043 and IHNGAE_02526). MetaNetX MNXR97373.
- ATP [cytosol] + 2-3-dihydroxybenzoylserine trimer-Fe-III [periplasm] + H2O [cytosol] → ADP [cytosol] + 2-3-dihydroxybenzoylserine trimer-Fe-III [cytosol] + H+ [cytosol] + Phosphate [cytosol]. 23dhbsz3 Fe III transport via ABC system periplasm, encoded by IHNGAE_01823. MetaNetX MNXR97371.
- 2 2-3-dihydroxybenzoylserine trimer-Fe-III + NADPH → 2 2-3-dihydroxybenzoylserine trimer + 2 Fe2+ + 3 H+ + NADP+ in the cytosol. Fe(III)-(2,3-dihydroxybenzoylserine)3 reductase via NADPH, encoded by IHNGAE_00705.
- 2-3-dihydroxybenzoylserine trimer + H2O → 2-3-dihydroxybenzoylserine dimer + 2,3-dihydroxybenzoylserine + H+ in the cytosol. 23DHBS polymer hydrolase, no gene assigned. MetaNetX MNXR97376.
- 2-3-dihydroxybenzoylserine dimer + H2O → 2 2,3-dihydroxybenzoylserine + H+ in the cytosol. 23DHBS polymer hydrolase, no gene assigned. MetaNetX MNXR97375.
- Fe2+ [cytosol] + H+ [periplasm] → Fe2+ [periplasm] + H+ [cytosol]. Iron (Fe+2) transport out via proton antiport (periplasm), encoded by IHNGAE_01116. Rhea 29439, 29440; MetaNetX MNXR99506.
- ATP [cytosol] + Fe2+ [periplasm] + H2O [cytosol] → ADP [cytosol] + Fe2+ [cytosol] + H+ [cytosol] + Phosphate [cytosol]. Iron (II) transport via ABC system (periplasm), encoded by IHNGAE_03721 or (IHNGAE_02509 and IHNGAE_02511). MetaNetX MNXR99504.
- 4 Fe2+ + 4 H+ + O2 → 4 Iron (Fe3+) + 2 H2O in the cytosol. Ferroxidase (EC 1.16.3.1), encoded by IHNGAE_05040. Rhea 11148, 11149; KEGG R00078; MetaNetX MNXR99561.
- 4 Fe2+ + 4 H+ + O2 → 4 Iron (Fe3+) + 2 H2O in the periplasm. Ferroxidase (EC 1.16.3.1), encoded by IHNGAE_02384 or IHNGAE_03790. Rhea 11148, 11149; KEGG R00078; MetaNetX MNXR99561.
- ATP [cytosol] + Iron (Fe3+) [periplasm] + H2O [cytosol] → ADP [cytosol] + Iron (Fe3+) [cytosol] + H+ [cytosol] + Phosphate [cytosol]. Iron (III) transport via ABC system (periplasm to cytoplasm) (EC 3.6.3.30), encoded by IHNGAE_04079 or IHNGAE_04456 or (IHNGAE_03860 and IHNGAE_04456) or (IHNGAE_02606 and IHNGAE_04079 and IHNGAE_04455). Rhea 12332, 12333; MetaNetX MNXR99525.
- Reduced FMN + Isethionic acid + O2 → FMN C17H19N4O9P + Glycolaldehyde + H2O + H+ + Sulfite in the cytosol. FMNH2-dependent monooxygenase (EC 1.14.14.5), encoded by IHNGAE_03411 or IHNGAE_03456. Rhea 29715, 29716; MetaNetX MNXR99485.
- Reduced FMN + Methanesulfonate + O2 → Formaldehyde + FMN C17H19N4O9P + H2O + H+ + Sulfite in the cytosol. FMNH2-dependent monooxygenase (methanesulfonate) (EC 1.14.14.34, 1.14.14.5), encoded by IHNGAE_03456. Rhea 29307, 29308; KEGG R10206; MetaNetX MNXR99487.
- Ethanesulfonate + Reduced FMN + O2 → Acetaldehyde + FMN C17H19N4O9P + H2O + H+ + Sulfite in the cytosol. FMNH2-dependent monooxygenase (ethanesulfonate), encoded by IHNGAE_03456. Rhea 29727, 29728; MetaNetX MNXR99489.
- Butanesulfonate + Reduced FMN + O2 → Butanal + FMN C17H19N4O9P + H2O + H+ + Sulfite in the cytosol. FMNH2-dependent monooxygenase (butanesulfonate) (EC 1.14.14.5), encoded by IHNGAE_03456. MetaNetX MNXR99491.
- Reduced FMN + O2 + Sulfoacetate → FMN C17H19N4O9P + Glyoxylate + H2O + H+ + Sulfite in the cytosol. FMNH2-dependent monooxygenase (sulfoacetate), encoded by IHNGAE_03456. Rhea 29311, 29312; MetaNetX MNXR99495.
- 2 Fe(III)dicitrate + NADPH → 4 Citrate + 2 Fe2+ + H+ + NADP+ in the cytosol. Ferric-dicitrate reductase via nadph, encoded by IHNGAE_00705.
- ATP [cytosol] + Fe(III)dicitrate [periplasm] + H2O [cytosol] → ADP [cytosol] + 2 Citrate [cytosol] + Iron (Fe3+) [cytosol] + H+ [cytosol] + Phosphate [cytosol]. Iron transport from ferric-dicitrate via ABC system (periplasm), encoded by IHNGAE_02269. MetaNetX MNXR99508.
- ATP [cytosol] + Fe-enterobactin [periplasm] + H2O [cytosol] → ADP [cytosol] + Fe-enterobactin [cytosol] + H+ [cytosol] + Phosphate [cytosol]. Fe-enterobactin transport via ABC system (periplasm) (EC 3.6.3.34), encoded by IHNGAE_01823 or IHNGAE_03077. MetaNetX MNXR99546.
- 2 Fe-enterobactin + NADPH → 2 Enterochelin + 2 Fe2+ + H+ + NADP+ in the cytosol. Fe-enterobactin reduction via nadph, encoded by IHNGAE_00705.
- Enterochelin [periplasm] + H+ [periplasm] → Enterochelin [extracellular space] + H+ [cytosol]. Enterochelin transport (secretion periplasm), encoded by IHNGAE_02990. MetaNetX MNXR99548.
- Hydrogen sulfide + 2 O2 → 2 H+ + Sulfate in the cytosol. Hydrogen sulfide oxidation, spontaneous (no gene). MetaNetX MNXR100493.
- H+ [periplasm] + Mercury charged 2 [cytosol] → H+ [cytosol] + Mercury charged 2 [periplasm]. Mercury (Hg+2) transport out via proton antiport (periplasm), encoded by IHNGAE_01116. MetaNetX MNXR100624.
- Magnesium [periplasm] → Magnesium [cytosol]. Magnesium (+2) transport in via diffusion, encoded by IHNGAE_00040 or IHNGAE_04656. Rhea 29827, 29828; MetaNetX MNXR101507.
- ATP [cytosol] + H2O [cytosol] + Magnesium [periplasm] → ADP [cytosol] + H+ [cytosol] + Magnesium [cytosol] + Phosphate [cytosol]. Magnesium (Mg+2) ABC transporter (ubtake, periplasm) (EC 3.6.3.2), encoded by IHNGAE_03498. Rhea 10260, 10261; MetaNetX MNXR101505.
- ATP [cytosol] + H2O [cytosol] + Molybdate [periplasm] → ADP [cytosol] + H+ [cytosol] + Molybdate [cytosol] + Phosphate [cytosol]. Molybdate transport via ABC system (periplasm) (EC 3.6.3.29), encoded by IHNGAE_03461 or (IHNGAE_01861 and IHNGAE_01862 and IHNGAE_01863) or (IHNGAE_03354 and IHNGAE_03355 and IHNGAE_03356 and IHNGAE_03461). Rhea 22020, 22021; MetaNetX MNXR101689.
- H+ [periplasm] + Sodium [cytosol] → H+ [cytosol] + Sodium [periplasm]. Sodium transport out via proton antiport (cytoplasm to periplasm), encoded by IHNGAE_04166. Rhea 29419, 29420; MetaNetX MNXR101803.
- Ammonium [periplasm] ⇌ Ammonium [cytosol]. Ammonia reversible transport (periplasm), encoded by IHNGAE_00688 or IHNGAE_03961 (can also be spontaneous). Rhea 28747, 28748; MetaNetX MNXR101950.
- O2 [periplasm] ⇌ O2 [cytosol]. O2 transport via diffusion (periplasm), spontaneous (no gene). MetaNetX MNXR102090.
- H+ [periplasm] + Phosphate [periplasm] → H+ [cytosol] + Phosphate [cytosol]. Phosphate reversible transport via symport (periplasm), encoded by IHNGAE_04182. Rhea 29939, 29940; MetaNetX MNXR102872.
- Phosphate [cytosol] → Phosphate [periplasm]. Phosphate export via facillated diffusion (periplasm), encoded by IHNGAE_04217.
- ATP [cytosol] + H2O [cytosol] + Phosphate [periplasm] → ADP [cytosol] + H+ [cytosol] + 2 Phosphate [cytosol]. Phosphate transport via ABC system (uptake, periplasm) (EC 3.6.3.27), encoded by IHNGAE_03602 and IHNGAE_03603 and IHNGAE_03604 and IHNGAE_03605. Rhea 24440, 24441; MetaNetX MNXR102870.
- H+ [periplasm] + Salmochelin-S2-Fe-III [extracellular space] → H+ [cytosol] + Salmochelin-S2-Fe-III [periplasm]. Salmochelin s2 Fe III import, encoded by IHNGAE_04983. MetaNetX MNXR104249.
- ATP [cytosol] + H2O [cytosol] + Salmochelin-S2-Fe-III [periplasm] → ADP [cytosol] + H+ [cytosol] + Phosphate [cytosol] + Salmochelin-S2-Fe-III [cytosol]. Salmochelin s2 Fe III transport via ABC system periplasm, encoded by IHNGAE_01823 or IHNGAE_03077. MetaNetX MNXR104247.
- FADH2 + 2 Salmochelin-S2-Fe-III → FAD + 2 Fe2+ + 4 H+ + 2 Salmochelin-S2 in the cytosol. Salmochelin s2 Fe III reduction and offloading, no gene assigned. MetaNetX MNXR104244.
- H2O + Salmochelin-S2 → Salmochelin-S1 + Salmochelin-SX in the cytosol. Salmochelin s2 hydrolase, no gene assigned. MetaNetX MNXR104250.
- H2O + Salmochelin-S1 → 2,3-dihydroxybenzoylserine + Salmochelin-SX + H+ in the cytosol. Salmochelin s1 hydrolase, no gene assigned. MetaNetX MNXR104243.
- H2O + Salmochelin-S4-Fe-III → Salmochelin-S2-Fe-III in the periplasm. Salmochelin s4 fe3 hydrolase, encoded by IHNGAE_00732. MetaNetX MNXR104252.
- ATP [cytosol] + H2O [cytosol] + Salmochelin-S4-Fe-III [periplasm] → ADP [cytosol] + H+ [cytosol] + Phosphate [cytosol] + Salmochelin-S4-Fe-III [cytosol]. Salmochelin S4 Fe III transport via ABC system periplasm, encoded by IHNGAE_01823 or IHNGAE_03077. MetaNetX MNXR104256.
- FADH2 + 2 Salmochelin-S4-Fe-III → FAD + 2 Fe2+ + 4 H+ + 2 Salmochelin-S4 in the cytosol. Salmochelin S4 Fe III reduction Fe III unloading, no gene assigned. MetaNetX MNXR104253.
- H2O + Salmochelin-S4 → Salmochelin-S2 in the periplasm. Salmochelin s4 hydrolase, encoded by IHNGAE_00732. MetaNetX MNXR104259.
- ATP [cytosol] + H2O [cytosol] + Selenate [periplasm] → ADP [cytosol] + H+ [cytosol] + Phosphate [cytosol] + Selenate [cytosol]. Selenatenate transport via ABC system (periplasm), encoded by IHNGAE_01661 or IHNGAE_03461 or (IHNGAE_03354 and IHNGAE_03355) or (IHNGAE_03354 and IHNGAE_03357) or (IHNGAE_01140 and IHNGAE_03452 and IHNGAE_03459).
- Menaquinol 8 + Selenate → H2O + Menaquinone 8 + Selenite in the cytosol. Selenate reductase, encoded by IHNGAE_04294. Rhea 34939, 34940; MetaNetX MNXR104323.
- ATP [cytosol] + H2O [cytosol] + Selenite [periplasm] → ADP [cytosol] + H+ [cytosol] + Phosphate [cytosol] + Selenite [cytosol]. Selenite ABC transporter (periplasm), encoded by IHNGAE_03461.
- ATP [cytosol] + H2O [cytosol] + Sulfate [periplasm] → ADP [cytosol] + H+ [cytosol] + Phosphate [cytosol] + Sulfate [cytosol]. Sulfate transport via ABC system (periplasm) (EC 3.6.3.25), encoded by IHNGAE_03461 or IHNGAE_04079 or (IHNGAE_03354 and IHNGAE_03355) or (IHNGAE_03354 and IHNGAE_03355 and IHNGAE_03357) or (IHNGAE_03354 and IHNGAE_03355 and IHNGAE_03356 and IHNGAE_03461). Rhea 10192, 10193; MetaNetX MNXR104655.
- ATP [cytosol] + H2O [cytosol] + Thiosulfate [periplasm] → ADP [cytosol] + H+ [cytosol] + Phosphate [cytosol] + Thiosulfate [cytosol]. Thiosulfate transport via ABC system (periplasm) (EC 3.6.3.25), encoded by IHNGAE_03461 or (IHNGAE_03354 and IHNGAE_03355) or (IHNGAE_03354 and IHNGAE_03355 and IHNGAE_03357) or (IHNGAE_03354 and IHNGAE_03355 and IHNGAE_03356 and IHNGAE_03461). Rhea 29871, 29872; MetaNetX MNXR104964.
- Cadmium [cytosol] + H+ [periplasm] → Cadmium [periplasm] + H+ [cytosol]. Cadmium (Cd+2) transport out via proton antiport (periplasm), encoded by IHNGAE_01116 or IHNGAE_02395. Rhea 28739, 28740; MetaNetX MNXR96497.
- Cadmium [periplasm] → Cadmium [cytosol]. Cadmium (+2) transport in via permease (no H+), no gene assigned. Rhea 28707, 28708; MetaNetX MNXR96499.
- ATP [cytosol] + Co2+ [cytosol] + H2O [cytosol] → ADP [cytosol] + Co2+ [periplasm] + H+ [cytosol] + Phosphate [cytosol]. Cobalt (Co+2) ABC transporter (periplasm), encoded by IHNGAE_03077. Rhea 32779, 32780; MetaNetX MNXR96819.
- Co2+ [periplasm] → Co2+ [cytosol]. Cobalt transport in via permease (no H+), encoded by IHNGAE_00040 or IHNGAE_04656. Rhea 28578, 28579; MetaNetX MNXR96821.
- Co2+ [cytosol] + H+ [periplasm] → Co2+ [periplasm] + H+ [cytosol]. Cobalt (Co+2) transport out via proton antiport (periplasm), encoded by IHNGAE_01116 or IHNGAE_02395. MetaNetX MNXR96820.
- ATP [cytosol] + Co2+ [periplasm] + H2O [cytosol] → ADP [cytosol] + Co2+ [cytosol] + H+ [cytosol] + Phosphate [cytosol]. Cobalt II transport via ABC system periplasm I, encoded by IHNGAE_03077. Rhea 32779, 32780; MetaNetX MNXR96862.
- ATP [cytosol] + H2O [cytosol] + Potassium [periplasm] → ADP [cytosol] + H+ [cytosol] + Potassium [cytosol] + Phosphate [cytosol]. Potassium ABC transporter (periplasm) (EC 3.6.3.10, 3.6.3.12), encoded by IHNGAE_04650 or (IHNGAE_04652 and IHNGAE_04653) or (IHNGAE_04651 and IHNGAE_04652 and IHNGAE_04653). Rhea 16777, 16778; MetaNetX MNXR100657.
- H+ [periplasm] + Potassium [cytosol] → H+ [cytosol] + Potassium [periplasm]. Potassium transport out via proton antiport (periplasm), encoded by IHNGAE_00354 or IHNGAE_02369 or IHNGAE_04166 or IHNGAE_04402 or (IHNGAE_02622 and IHNGAE_02623 and IHNGAE_02624 and IHNGAE_02625 and IHNGAE_02627 and IHNGAE_02628). Rhea 29467, 29468; MetaNetX MNXR100939.
- H+ [periplasm] + Potassium [periplasm] → H+ [cytosol] + Potassium [cytosol]. Potassium transport in via proton symport (periplasm), encoded by IHNGAE_00008 or IHNGAE_00011 or (IHNGAE_00010 and IHNGAE_00011). Rhea 28490, 28491; MetaNetX MNXR100951.
- H+ [periplasm] + Manganese [cytosol] → H+ [cytosol] + Manganese [periplasm]. Manganese (Mn+2) transport out via proton antiport (periplasm), encoded by IHNGAE_01116 or IHNGAE_02395. MetaNetX MNXR101669.
- ATP [cytosol] + H2O [cytosol] + Manganese [periplasm] → ADP [cytosol] + H+ [cytosol] + Manganese [cytosol] + Phosphate [cytosol]. Manganese Mn2 transport via ABC system periplasm (EC 3.6.3.35), encoded by IHNGAE_02509 or IHNGAE_02511 or (IHNGAE_02509 and IHNGAE_02511). Rhea 17365, 17366; MetaNetX MNXR101680.
- H+ [periplasm] + Nickel [cytosol] → H+ [cytosol] + Nickel [periplasm]. Nickle (Ni+2) transport out via proton antiport (periplasm), encoded by IHNGAE_01116 or IHNGAE_02395. MetaNetX MNXR101956.
- Nickel [periplasm] → Nickel [cytosol]. Nickel (+2) transport in via permease (no H+), encoded by IHNGAE_00040 or IHNGAE_04656. Rhea 29831, 29832; MetaNetX MNXR101958.
- ATP [cytosol] + H2O [cytosol] + Nickel [periplasm] → ADP [cytosol] + H+ [cytosol] + Nickel [cytosol] + Phosphate [cytosol]. Nickel transport via ABC system (uptake, periplasm) (EC 3.6.3.24), encoded by IHNGAE_00143 or IHNGAE_01823 or IHNGAE_03077 or (IHNGAE_00143 and IHNGAE_00321). Rhea 15557, 15558; MetaNetX MNXR101959.
- H+ [periplasm] + Nitrite [periplasm] → H+ [cytosol] + Nitrite [cytosol]. Nitrite transport in via proton symport, reversible (periplasm), encoded by IHNGAE_01951. MetaNetX MNXR101984.
- Nitrite [cytosol] + Nitrate [periplasm] → Nitrite [periplasm] + Nitrate [cytosol]. Nitrate transport in via nitrite antiport (periplasm), encoded by IHNGAE_00972. Rhea 28743, 28744; MetaNetX MNXR101995.
- H+ [periplasm] + Zinc [cytosol] → H+ [cytosol] + Zinc [periplasm]. Zinc (Zn+2) transport out via proton antiport (periplasm), encoded by IHNGAE_01116 or IHNGAE_02395. Rhea 28839, 28840; MetaNetX MNXR105278.
- ATP [cytosol] + H2O [cytosol] + Zinc [periplasm] → ADP [cytosol] + H+ [cytosol] + Phosphate [cytosol] + Zinc [cytosol]. Zinc (Zn+2) transport via ABC system (periplasm) (EC 3.6.3.5), encoded by IHNGAE_02509 or IHNGAE_03077 or IHNGAE_04820. Rhea 29795, 29796; MetaNetX MNXR105281.
Boundary reactions, periplasm, leaves the system: Salmochelin-S2.
Boundary reactions, extracellular space, both ways: Selenite; Selenate.

Genes: IHNGAE_01031, IHNGAE_01116, IHNGAE_02395, IHNGAE_03077, IHNGAE_00040, IHNGAE_04656, IHNGAE_04667, IHNGAE_01823, IHNGAE_02043, IHNGAE_02526, IHNGAE_00416, IHNGAE_03411, IHNGAE_03456, IHNGAE_03721, IHNGAE_02509, IHNGAE_02511, IHNGAE_00705, IHNGAE_02269, IHNGAE_04079, IHNGAE_04456, IHNGAE_03860, IHNGAE_02606, IHNGAE_04455, IHNGAE_02990, IHNGAE_05040, IHNGAE_02384, IHNGAE_03790, IHNGAE_04650, IHNGAE_04652, IHNGAE_04653, IHNGAE_04651, IHNGAE_00008, IHNGAE_00011, IHNGAE_00010, IHNGAE_00354, IHNGAE_02369, IHNGAE_04166, IHNGAE_04402, IHNGAE_02622, IHNGAE_02623, IHNGAE_02624, IHNGAE_02625, IHNGAE_02627, IHNGAE_02628, IHNGAE_03498, IHNGAE_03461, IHNGAE_01861, IHNGAE_01862, IHNGAE_01863, IHNGAE_03354, IHNGAE_03355, IHNGAE_03356, IHNGAE_00688, IHNGAE_03961, IHNGAE_00143, IHNGAE_00321, IHNGAE_01951, IHNGAE_00972, IHNGAE_04182, IHNGAE_04217, IHNGAE_03602, IHNGAE_03603, IHNGAE_03604, IHNGAE_03605, IHNGAE_04983, IHNGAE_00732, IHNGAE_04294, IHNGAE_01661, IHNGAE_03357, IHNGAE_01140, IHNGAE_03452, IHNGAE_03459, IHNGAE_04820